# Peroxisome - Granulibacter bethesdensis CGDNIH4
KEGG pathway gbs04146
Organism: Granulibacter bethesdensis CGDNIH4 (Prokaryotes > Bacteria > Alphaproteobacteria > Granulibacter)
Derived from the reference map by orthology, which does not show that the pathway is active here.
Class: Cellular Processes > Transport and catabolism

[Genes]
- GbCGDNIH4_0048: Serine-pyruvate aminotransferase [K00830; EC 2.6.1.44, 2.6.1.45, 2.6.1.51]
- GbCGDNIH4_1366: Isocitrate dehydrogenase [NADP] [K00031; EC 1.1.1.42]
- GbCGDNIH4_1598: Catalase HPII [K03781; EC 1.11.1.6]
- GbCGDNIH4_1615: catalase-like protein [K03781; EC 1.11.1.6]
- GbCGDNIH4_1969: Catalase [K03781; EC 1.11.1.6]
- GbCGDNIH4_0954: Superoxide dismutase [K04564; EC 1.15.1.1]
